Vitamin B2 metabolism in Helicobacter pylori GAM83Bi
Subsystem of AGORA2 Helicobacter pylori GAM83Bi, a genome-scale metabolic model of Helicobacter pylori GAM83Bi, version 2.01. It holds 12 reactions and 11 genes.
Reactions are grouped by the subsystem they have in other AGORA2 strains.

reaction | equation | compartment | EC | gene rule | PMID
3,4-Dihydroxy-2-butanone-4-phosphate synthase | D-ribulose 5-phosphate(2-) → 3,4-dihydroxy-2-butanone 4-phosphate + Formate + H+ | cytoplasm | 4.1.99.12 | 1159055.3.1162_6.peg | -
riboflavin synthase | 4-(1-D-Ribitylamino)-5-aminouracil + 3,4-dihydroxy-2-butanone 4-phosphate → 6,7-Dimethyl-8-(1-D-ribityl)lumazine + 2 H2O + phosphate | cytoplasm | 2.5.1.9 | 1159055.3.837_8.peg | -
riboflavin synthase | 2 6,7-Dimethyl-8-(1-D-ribityl)lumazine → 4-(1-D-Ribitylamino)-5-aminouracil + Riboflavin | cytoplasm | 2.5.1.9 | 1159055.3.1504_10.peg | -
Riboflavin Kinase | ATP + Riboflavin → ADP + FMN + H+ | cytoplasm | 2.7.1.26 | 1159055.3.568_17_19.peg | -
FMN Adenylyltransferase | ATP + FMN + H+ → FAD + Diphosphate | cytoplasm | 2.7.7.2 | 1159055.3.568_17_19.peg | -
diaminohydroxyphosphoribosylaminopryrimidine deaminase (25drapp) | 2,5-Diamino-6-(ribosylamino)-4-(3H)-pyrimidinone 5-phosphate + H2O + H+ → 5-Amino-6-(5-phosphoribosylamino)uracil + Ammonium | cytoplasm | 3.5.4.26 | 1159055.3.179_2_5.peg | -
5-amino-6-(5-phosphoribosylamino)uracil reductase | 5-Amino-6-(5-phosphoribosylamino)uracil + H+ + NADPH → 5-Amino-6-(5-phosphoribitylamino)uracil + NADP+ | cytoplasm | 1.1.1.193 | 1159055.3.179_2_5.peg | -
Ferroxidase | 4 Fe2+ + 4 H+ + O2 → 4 Fe3+ + 2 H2O | cytoplasm | 1.16.3.1 | HMPREF1427_RS06635 | -
GTP cyclohydrolase II | GTP + 3 H2O → 2,5-Diamino-6-hydroxy-4-(5-phosphoribosylamino)-pyrimidine + Formate + 2 H+ + Diphosphate | cytoplasm | 3.5.4.25 | 1159055.3."1159.peg or 1159055.3.1162_6".peg | -
diaminohydroxyphosphoribosylaminopyrimidine deaminase | 2,5-Diamino-6-hydroxy-4-(5-phosphoribosylamino)-pyrimidine + H2O + H+ → 5-Amino-6-(5-phosphoribosylamino)uracil + Ammonium | cytoplasm | 3.5.4.26 | HMPREF1427_RS09305 and HMPREF1427_RS09305 | -
GTP diphosphokinase | ATP + GTP → AMP + Guanosine 3-diphosphate 5-triphosphate + H+ | cytoplasm | 2.7.6.5 | HMPREF1427_RS04985 | -
5-Nucleotidase (dTMP) | H2O + NMN → phosphate + N-Ribosylnicotinamide | cytoplasm | 3.1.3.35, 3.1.3.5, 3.1.3.89 | WP_001965026.1 | -

Genes: 1159055.3.179_2_5.peg, 1159055.3.1162_6.peg, HMPREF1427_RS09305, HMPREF1427_RS06635, 1159055.3.568_17_19.peg, 1159055.3."1159.peg, 1159055.3.1162_6".peg, HMPREF1427_RS04985, WP_001965026.1, 1159055.3.837_8.peg, 1159055.3.1504_10.peg